# Fatty acid degradation - Synechococcus sp. CC9311
KEGG pathway syg00071
Organism: Synechococcus sp. CC9311 (Prokaryotes > Bacteria > Cyanobacteriota > Synechococcus)
Derived from the reference map by orthology, which does not show that the pathway is active here.
Class: Metabolism > Lipid metabolism

[Reactions]
  Hexadecanoic acid <=> Palmitoyl-CoA. ATP + Hexadecanoic acid + CoA <=> AMP + Palmitoyl-CoA + Diphosphate (R01280, EC 6.2.1.3). Catalysed by long-chain-fatty-acid---CoA ligase: fadD-1 (sync_0608), fadD-2 (sync_1515), fcs (sync_1471).
  Primary alcohol <=> Aldehyde. Primary alcohol + NAD+ <=> Aldehyde + NADH + H+ (R00623, EC 1.1.1.1). Catalysed by S-(hydroxymethyl)glutathione dehydrogenase / alcohol dehydrogenase: sync_1463.
  Aldehyde <=> Fatty acid. Aldehyde + NAD+ + H2O <=> Fatty acid + NADH + H+ (R00631, EC 1.2.1.3). Catalysed by aldehyde dehydrogenase (NAD+): sync_0566, sync_2080.

[Modules complete in this genome]
  beta-Oxidation, acyl-CoA synthesis (M00086)
